One subsystem of Path2Models BMID000000140243, a genome-scale metabolic model of Legionella longbeachae serogroup 1 (strain NSW150): 3 reactions and 4 genes.
The model assigns no subsystems; reactions are grouped by the KEGG pathway of their KEGG reaction, so a group may be only a fragment of its pathway. Arrows are two-way because the pipeline did not curate directions.

reaction | equation | compartment | EC | gene rule | PMID
Toluene,NADPH:oxogen oxidoreductase (3-hydroxylating) | H2O + 3-phenylphenol + NADP(+) ⇌ H(+) + dioxygen + NADPH + toluene | intracellular | 1.14.13.- | tolQ | -
R09226 | H2O + 4-methyl-3-oxoadipate-enol-lactone ⇌ H(+) + 4-methyl-3-oxoadipate | intracellular | 3.1.1.-, 3.1.1.24 | MetaCyc_GJAR_2601_MONOMER | -
R05599 | H2O + (E)-2-benzylidenesuccinyl-CoA(5-) ⇌ 2-carboxymethyl-3-hydroxyphenylpropionyl-CoA | intracellular | 4.2.1.- | MetaCyc_GJAR_951_MONOMER or MetaCyc_GJAR_1939_MONOMER | -

Subsystem: Toluene degradation